One subsystem of blankName (QuantitativeBiology/ai-hackathon-humangem), a genome-scale metabolic model of Homo sapiens: 51 reactions and 27 genes.

1. MAR00859, EC 2.4.1.206
   LacCer pool + UDP-N-acetylglucosamine -> H+ + lc3Cer + UDP  (cytosol)
   Genes: B3GNT5

2. MAR00860, EC 2.4.1.86
   lc3Cer + UDP-galactose -> H+ + lc4Cer + UDP  (cytosol)
   Genes: B3GALT2 or B3GALT1 or B3GALT5

3. MAR00861, EC 2.4.99.6
   CMP-N-acetylneuraminate + lc4Cer -> 3-isoLM1 + CMP  (cytosol)
   Genes: ST3GAL4 or ST3GAL3

4. MAR00862, EC 2.4.1.65
   3-isoLM1 + GDP-L-fucose -> fuc-3-isoLM1 + GDP + H+  (cytosol)
   Genes: FUT5 or FUT6 or FUT3

5. MAR00863, EC 2.4.1.65
   GDP-L-fucose + lc4Cer -> fuc-Lc4Cer + GDP + H+  (cytosol)
   Genes: FUT5 or FUT6 or FUT3

6. MAR00864, EC 2.4.1.69
   GDP-L-fucose + lc4Cer -> GDP + H+ + IV2Fuc-Lc4Cer  (cytosol)
   Genes: FUT1 or FUT2

7. MAR00867, EC 2.4.1.40
   IV2Fuc-Lc4Cer + UDP-N-acetyl-D-galactosamine -> H+ + type I A glycolipid + UDP  (cytosol)
   Genes: ABO

8. MAR00870, EC 2.4.1.65
   GDP-L-fucose + type I A glycolipid -> fucacgalfucgalacglcgalgluside heparan sulfate + GDP + H+  (cytosol)
   Genes: FUT5 or FUT6 or FUT3

9. MAR00868, EC 2.4.1.37
   IV2Fuc-Lc4Cer + UDP-galactose -> H+ + type I B glycolipid + UDP  (cytosol)
   Genes: ABO

10. MAR00873, EC 2.4.1.65
   G00040 + GDP + H+ <-> GDP-L-fucose + type I B glycolipid  (cytosol)
   Genes: FUT5 or FUT6 or FUT3

11. Galactoside alpha-1,2-L-fucosyltransferase, EC 2.4.1.69
   G00038 + GDP-L-fucose -> GDP + H+ + type I B glycolipid  (cytosol)
   Genes: FUT1 or FUT2

12. MAR00871, EC 2.4.1.65
   GDP-L-fucose + IV2Fuc-Lc4Cer -> GDP + H+ + IV2Fuc,III4Fuc-Lc4Cer  (cytosol)
   Genes: FUT5 or FUT6 or FUT3

13. MAR00878, EC 2.4.1.152, 2.4.1.-
   GDP-L-fucose + sialyl-3-paragloboside -> GDP + H+ + IV3NeuAc,III3Fuc-nLc4Cer  (cytosol)
   Genes: FUT9 or FUT7 or FUT4

14. MAR00880, EC 2.4.1.69
   GDP-L-fucose + nLc5Cer(G00051) -> GDP + H+ + type II B antigen  (cytosol)
   Genes: FUT1 or FUT2

15. MAR00882, EC 2.4.1.152, 2.4.1.-
   GDP-L-fucose + IV2Fuc-nLc4Cer -> GDP + H+ + III3,IV2Fuc-nLc4Cer  (cytosol)
   Genes: FUT9 or FUT7 or FUT4

16. MAR00883, EC 2.4.1.69
   GDP-L-fucose + paragloboside -> GDP + H+ + IV2Fuc-nLc4Cer  (cytosol)
   Genes: FUT1 or FUT2

17. MAR00881, EC 2.4.1.37
   IV2Fuc-nLc4Cer + UDP-galactose -> H+ + type II B antigen + UDP  (cytosol)
   Genes: ABO

18. MAR00884, EC 2.4.1.40
   IV2Fuc-nLc4Cer + UDP-N-acetyl-D-galactosamine -> H+ + type II A antigen + UDP  (cytosol)
   Genes: ABO

19. MAR00885, EC 2.4.1.-
   type II A antigen + UDP-galactose -> G00057 + H+ + UDP  (cytosol)

20. MAR00886, EC 2.4.1.69
   G00057 + GDP-L-fucose -> GDP + H+ + type III H glycolipid  (cytosol)
   Genes: FUT1 or FUT2

21. MAR00887, EC 2.4.1.40
   type III H glycolipid + UDP-N-acetyl-D-galactosamine -> H+ + type III A glycolipid + UDP  (cytosol)
   Genes: ABO

22. MAR00888, EC 2.4.1.152, 2.4.1.65, 2.4.1.-
   GDP-L-fucose + paragloboside -> GDP + H+ + III3Fuc-nLc4Cer  (cytosol)
   Genes: FUT5 or FUT6 or FUT3 or FUT9 or FUT4

23. MAR00893, EC 2.4.1.152, 2.4.1.65, 2.4.1.-
   GDP-L-fucose + nLc8Cer -> G00084 + GDP + H+  (cytosol)
   Genes: FUT5 or FUT6 or FUT3 or FUT9 or FUT4

24. MAR00894, EC 2.4.1.152, 2.4.1.65, 2.4.1.-
   G00084 + GDP-L-fucose -> G00085 + GDP + H+  (cytosol)
   Genes: FUT5 or FUT6 or FUT3 or FUT9 or FUT4

25. MAR00895, EC 2.4.1.152, 2.4.1.65, 2.4.1.-
   G00085 + GDP-L-fucose -> G00086 + GDP + H+  (cytosol)
   Genes: FUT5 or FUT6 or FUT3 or FUT9 or FUT4

26. MAR00896, EC 2.4.1.152, 2.4.1.65, 2.4.1.-
   GDP-L-fucose + nLc6Cer -> GDP + H+ + V3Fuc-nLc6Cer  (cytosol)
   Genes: FUT5 or FUT6 or FUT3 or FUT9 or FUT4

27. MAR00897, EC 2.4.1.152, 2.4.1.65, 2.4.1.-
   GDP-L-fucose + V3Fuc-nLc6Cer -> GDP + H+ + V3Fuc,III3Fuc-nLc6Cer  (cytosol)
   Genes: FUT5 or FUT6 or FUT3 or FUT9 or FUT4

28. MAR00898, EC 2.4.1.69
   GDP-L-fucose + nLc6Cer -> GDP + H+ + VI2Fuc-nLc6  (cytosol)
   Genes: FUT1 or FUT2

29. MAR00899, EC 2.4.1.152, 2.4.1.65, 2.4.1.-
   GDP-L-fucose + VI2Fuc-nLc6 -> G00081 + GDP + H+  (cytosol)
   Genes: FUT5 or FUT6 or FUT3 or FUT9 or FUT4

30. MAR00900, EC 2.4.1.152, 2.4.1.65, 2.4.1.-
   G00081 + GDP-L-fucose -> G00082 + GDP + H+  (cytosol)
   Genes: FUT5 or FUT6 or FUT3 or FUT9 or FUT4

31. MAR00901, EC 2.4.1.37
   UDP-galactose + VI2Fuc-nLc6 -> G00083 + H+ + UDP  (cytosol)
   Genes: ABO

32. MAR00902, EC 2.4.1.40
   UDP-N-acetyl-D-galactosamine + VI2Fuc-nLc6 -> G00072 + H+ + UDP  (cytosol)
   Genes: ABO

33. MAR00903, EC 2.4.1.-
   G00072 + UDP-galactose -> G00073 + H+ + UDP  (cytosol)

34. MAR00904, EC 2.4.1.69
   G00073 + GDP-L-fucose -> G00074 + GDP + H+  (cytosol)
   Genes: FUT1 or FUT2

35. MAR00905, EC 2.4.1.40
   G00074 + UDP-N-acetyl-D-galactosamine -> H+ + type IIIAb + UDP  (cytosol)
   Genes: ABO

36. MAR00908, EC 2.4.1.69
   GDP-L-fucose + iso-nLc8Cer -> GDP + H+ + monofucosyllactoisooctaosylceramide  (cytosol)
   Genes: FUT1 or FUT2

37. MAR00909, EC 2.4.1.69
   GDP-L-fucose + monofucosyllactoisooctaosylceramide -> G00079 + GDP + H+  (cytosol)
   Genes: FUT1 or FUT2

38. MAR00911, EC 2.4.1.152, 2.4.1.65, 2.4.1.-
   GDP-L-fucose + nLc6Cer -> GDP + H+ + III3Fuc-nLc6Cer  (cytosol)
   Genes: FUT5 or FUT6 or FUT3 or FUT9 or FUT4

39. MAR00865, EC 2.4.1.87
   lc4Cer + UDP-galactose -> G00038 + H+ + UDP  (cytosol)
   Genes: GBGT1

40. MAR00875, EC 2.4.1.-
   lc3Cer + UDP-galactose -> H+ + paragloboside + UDP  (cytosol)
   Genes: B4GALT1 or B4GALT2 or B4GALT4 or B4GALT3

41. MAR00876, EC 2.4.99.10
   CMP-N-acetylneuraminate + paragloboside -> CMP + H+ + sialyl-3-paragloboside  (cytosol)
   Genes: ST3GAL6

42. MAR00877, EC 2.4.99.8
   CMP-N-acetylneuraminate + sialyl-3-paragloboside -> 3,8-LD1 + CMP + H+  (cytosol)
   Genes: ST8SIA1

43. MAR00879, EC 2.4.1.87
   paragloboside + UDP-galactose -> H+ + nLc5Cer(G00051) + UDP  (cytosol)
   Genes: GBGT1

44. MAR00889, EC 2.4.1.149, 2.4.1.-
   paragloboside + UDP-N-acetylglucosamine -> H+ + nLc5Cer + UDP  (cytosol)
   Genes: B3GNT2 or B4GAT1 or B3GNT4 or B3GNT3

45. MAR00890, EC 2.4.1.-
   nLc5Cer + UDP-galactose -> H+ + nLc6Cer + UDP  (cytosol)
   Genes: B4GALT1 or B4GALT2 or B4GALT4 or B4GALT3

46. MAR00891, EC 2.4.1.149, 2.4.1.-
   nLc6Cer + UDP-N-acetylglucosamine -> H+ + nLc7Cer + UDP  (cytosol)
   Genes: B3GNT2 or B4GAT1 or B3GNT4 or B3GNT3

47. MAR00892, EC 2.4.1.-
   nLc7Cer + UDP-galactose -> H+ + nLc8Cer + UDP  (cytosol)
   Genes: B3GNT3

48. MAR00906, EC 2.4.1.150
   nLc6Cer + UDP-N-acetylglucosamine -> G00077 + H+ + UDP  (cytosol)
   Genes: GCNT2

49. MAR00907, EC 2.4.1.-
   G00077 + UDP-galactose -> H+ + iso-nLc8Cer + UDP  (cytosol)

50. MAR00910, EC 2.4.99.10
   CMP-N-acetylneuraminate + nLc6Cer -> CMP + H+ + VI3NeuAc-nLc6Cer  (cytosol)
   Genes: ST3GAL6

51. UDP-alpha-D-galactose:sphingosine 1-beta-galactosyltransferase, EC 2.4.1.23
   sphingosine + UDP-galactose <-> H+ + psychosine + UDP  (cytosol)

Subsystem: Glycosphingolipid biosynthesis-lacto and neolacto series